One subsystem of SRR9220382.asm1 (Gibbons-Lab/2021_microbiome_course_data), a genome-scale metabolic model of an organism or community that the file does not name: 7 reactions and 6 genes.
The model file names no subsystems; reactions are grouped by the subsystem or pathway that their identifiers have in BiGG, VMH, KEGG or MetaCyc, so a group may be only a fragment of its pathway.

- ATP + CoA + Hexadecanoate (n-C16:0) → AMP + Palmitoyl-CoA (n-C16:0CoA) + Diphosphate in the cytosol. Fatty acid  CoA ligase  hexadecanoate (EC 6.2.1.3), encoded by k141_12_33 or k141_19_296 or k141_19_357 or k141_19_471 or k141_4_4.
- ATP + CoA + Hexadecenoate (n-C16:1) → AMP + Hexadecenoyl-CoA (n-C16:1CoA) + Diphosphate in the cytosol. Fatty acid  CoA ligase  hexadecenoate, encoded by k141_12_33 or k141_19_296 or k141_19_357 or k141_19_471 or k141_4_4.
- ATP + CoA + Octadecanoate (n-C18:0) → AMP + Diphosphate + Stearoyl-CoA (n-C18:0CoA) in the cytosol. Fatty acid  CoA ligase  octadecanoate (EC 6.2.1.3), encoded by k141_12_33 or k141_19_296 or k141_19_357 or k141_19_471 or k141_4_4.
- ATP + CoA + Octadecenoate (n-C18:1) → AMP + Octadecenoyl-CoA (n-C18:1CoA) + Diphosphate in the cytosol. Fatty acid  CoA ligase  octadecenoate, encoded by k141_12_33 or k141_19_296 or k141_19_357 or k141_19_471 or k141_4_4 or k141_9_57.
- ATP + CoA + Vaccenic acid → AMP + Diphosphate + Vaccenyl coenzyme A in the cytosol. Fatty-acid--CoA ligase, encoded by k141_19_357 or k141_4_4.
- ATP + CoA + Linoleic acid (all cis C18:2) n-6 → AMP + Linoleic coenzyme A + Diphosphate in the cytosol. Linoleic acid:CoA ligase (AMP-forming) (EC 6.2.1.3), encoded by k141_12_33 or k141_19_296 or k141_19_357 or k141_19_471 or k141_4_4.
- ATP + CoA + Octanoate (n-C8:0) → AMP + Octanoyl-CoA (n-C8:0CoA) + Diphosphate in the cytosol. Fatty-acid--CoA ligase (octanoate) (EC 6.2.1.3), encoded by k141_12_33 or k141_19_296 or k141_19_357 or k141_19_471 or k141_4_4.

Subsystem: Fatty acid activation